AGORA2 Ralstonia pickettii OR214: Phenylalanine metabolism
Organism: Ralstonia pickettii OR214
17 reactions and 21 genes.

1. 3-deoxy-D-arabino-heptulosonate 7-phosphate synthetase (DDPA), EC 4.1.2.15
   D-Erythrose 4-phosphate + H2O + Phosphoenolpyruvate -> 2-Dehydro-3-deoxy-D-arabino-heptonate 7-phosphate + phosphate  (cytosol)
   Genes: unknown genes and (OR214_RS14715 or OR214_RS02115)

2. 3-dehydroquinate synthase (DHQS), EC 4.2.3.4
   2-Dehydro-3-deoxy-D-arabino-heptonate 7-phosphate -> 3-Dehydroquinate + phosphate  (cytosol)
   Genes: OR214_RS21440

3. 3-dehydroquinate dehydratase, irreversible (DHQTi), EC 4.2.1.10
   3-Dehydroquinate -> 3-Dehydroshikimate + H2O  (cytosol)
   Genes: OR214_RS17670 or OR214_RS04295

4. shikimate dehydrogenase (SHK3Dr), EC 1.1.1.25
   3-Dehydroshikimate + H+ + NADPH <-> NADP+ + Shikimate  (cytosol)
   Genes: OR214_RS03305 or OR214_RS17630

5. shikimate kinase (SHKK), EC 2.7.1.71
   ATP + Shikimate -> ADP + H+ + Shikimate 5-phosphate  (cytosol)
   Genes: OR214_RS21435

6. 3-phosphoshikimate 1-carboxyvinyltransferase (PSCVT), EC 2.5.1.19
   Phosphoenolpyruvate + Shikimate 5-phosphate <-> 5-O-(1-Carboxyvinyl)-3-phosphoshikimate + phosphate  (cytosol)
   Genes: OR214_RS08045

7. chorismate synthase (CHORS), EC 4.2.3.5
   5-O-(1-Carboxyvinyl)-3-phosphoshikimate -> chorismate + phosphate  (cytosol)
   Genes: OR214_RS20305

8. chorismate mutase (CHORM), EC 5.4.99.5
   chorismate -> Prephenate  (cytosol)
   Genes: OR214_RS17160

9. L-arogenate:2-oxoglutarate aminotransferase (LARGNAT), EC 2.6.1.57
   L-Arogenate + Oxaloacetate <-> L-aspartate + Prephenate  (cytosol)
   Genes: OR214_RS08055

10. prephenate dehydratase (PPNDH), EC 4.2.1.51
   H+ + Prephenate -> CO2 + H2O + keto-phenylpyruvate  (cytosol)
   Genes: OR214_RS08060 or OR214_RS15295

11. Phenylalanine Transaminase (PHETA1), EC 2.6.1.1, 2.6.1.42, 2.6.1.5, 2.6.1.57, 2.6.1.58, 2.6.1.9
   2-Oxoglutarate + L-phenylalanine <-> L-glutamate + keto-phenylpyruvate  (cytosol)
   Genes: (OR214_RS08055 and (OR214_RS07400 or OR214_RS21535)) or OR214_RS23820

12. Phenylpyruvate:Oxygen Oxidoreductase (Hydroxylating, Decarboxylating) (PPOR), EC 1.13.11.27
   O2 + keto-phenylpyruvate -> 2-Hydroxyphenylacetate + CO2  (cytosol)
   Genes: OR214_RS03275 or OR214_RS07310 or OR214_RS03315

13. Phenylacetate Coenzyme A Ligase (PACCOAL), EC 6.2.1.30
   ATP + CoA + phenylacetate -> AMP + phenylacetyl-CoA(4-) + Diphosphate  (cytosol)

14. predicted multicomponent oxygenase/reductase subunit for phenylacetic acid degradation (PHACOAO), EC 1.14.13.149
   H2O + O2 + phenylacetyl-CoA(4-) -> cis-dihydrodiol derivative of phenylacetyl-CoA  (cytosol)

15. Beta-ketoadipyl-CoA thiolase (KACOAT2), EC 2.3.1.16
   CoA + cis-dihydrodiol derivative of phenylacetyl-CoA + H2O -> Acetyl-CoA + 3-hydroxyadipyl-CoA  (cytosol)

16. L-Phenylalanine,tetrahydrobiopterin:oxygen oxidoreductase (PHE4MO), EC 1.14.16.1
   O2 + L-phenylalanine + 5,6,7,8-tetrahydrobiopterin -> 6,7-dihydrobiopterin + H2O + L-tyrosine  (cytosol)
   Genes: OR214_RS06555

17. L-Phenylalanine, Tetrahydrobiopterin:Oxygen Oxidoreductase (4-Hydroxylating) (PHETHPTOX2)
   O2 + L-phenylalanine + 5,6,7,8-tetrahydrobiopterin -> 4a-hydroxytetrahydrobiopterin + L-tyrosine  (cytosol)
   Genes: OR214_RS06555

Genes: OR214_RS17160, OR214_RS20305, OR214_RS14715, OR214_RS02115, OR214_RS21440, OR214_RS17670, OR214_RS04295, OR214_RS08055, OR214_RS06555, OR214_RS07400, OR214_RS21535, OR214_RS23820, OR214_RS08060, OR214_RS15295, OR214_RS03275, OR214_RS07310, OR214_RS03315, OR214_RS08045, OR214_RS03305, OR214_RS17630, OR214_RS21435